One subsystem of AGORA 1.03 Capnocytophaga sputigena ATCC 33612, a genome-scale metabolic model of Capnocytophaga sputigena ATCC 33612: 8 reactions and 2 genes.

- ATP + Cobinamide + H+ <=> Adenosyl cobinamide + triphosphate(5-) in the cytosol. Cobinamide adenyltransferase (EC 2.5.1.17), encoded by unknown gene.
- Adenosyl cobinamide + ATP => Adenosyl cobinamide phosphate + ADP + H+ in the cytosol. Adenosyl cobinamide kinase (EC 2.7.1.156), encoded by unknown gene.
- Adenosyl cobinamide phosphate + GTP + H+ => Adenosine-GDP-cobinamide + Diphosphate in the cytosol. Adenosyl cobinamide phosphate guanyltransferase (EC 2.7.7.62), encoded by unknown gene.
- Adenosine-GDP-cobinamide + N1-(alpha-D-ribosyl)-5,6-dimethylbenzimidazole => Adenosylcobalamin + GMP + H+ in the cytosol. Adenosylcobalamin 5-phosphate synthase (EC 2.7.8.26), encoded by unknown gene.
- cobalt-precorrin 8 <=> Cobyrinate in the cytosol. precorrin-8X methylmutase (EC 5.4.99.60), encoded by g.2243.peg.1606.
- 2 S-Adenosyl-L-methionine + Coproporphyrinogen III => 2 CO2 + 2 5-Deoxyadenosine + 2 L-methionine + Protoporphyrinogen IX in the cytosol. Oxygen Independent coproporphyrinogen-III oxidase (EC 1.3.98.3, 1.3.99.22), encoded by g.2243.peg.1329.
- H+ + Precorrin 8 => Hydrogenobyrinate in the cytosol. precorrin-8X methylmutase (EC 5.4.99.61), encoded by g.2243.peg.1606.
- N1-(5-Phospho-alpha-D-ribosyl)-5,6-dimethylbenzimidazole + H2O => phosphate + N1-(alpha-D-ribosyl)-5,6-dimethylbenzimidazole in the cytosol. alpha-ribazole 5-phosphate phosphatase (EC 3.1.3.73), encoded by unknown gene.

Genes: g.2243.peg.1606, g.2243.peg.1329

Subsystem: Vitamin B12 metabolism